One subsystem of 376_genome (pavan-kumar-s/community_modelling), a genome-scale metabolic model of an organism or community that the file does not name: 30 reactions and 17 genes.

- H2O + NAD + L-Glutamate <=> H+ + NADH + 2-Oxoglutarate + NH3 in the cytosol. L-Glutamate:NAD+ oxidoreductase (deaminating) (EC 1.4.1.3), encoded by NODE_7_126439_127770 or NODE_7_111511_112839.
- NAD + L-Malate <=> H+ + NADH + Oxaloacetate in the cytosol. (S)-malate:NAD+ oxidoreductase (EC 1.1.1.37), encoded by NODE_10_160814_161731.
- H2O + Acetyl-CoA + Oxaloacetate => H+ + CoA + Citrate in the cytosol. acetyl-CoA:oxaloacetate C-acetyltransferase (thioester-hydrolysing) (EC 2.3.3.16, 2.3.3.1, 4.1.3.7), encoded by NODE_2_846035_847456.
- Citrate <=> Isocitrate in the cytosol. citrate hydroxymutase (EC 4.2.1.3, 4.2.1.4), encoded by NODE_1_1901668_1903815.
- NADP + Isocitrate => CO2 + 2-Oxoglutarate + NADPH in the cytosol. Isocitrate:NADP+ oxidoreductase (decarboxylating) (EC 1.1.1.42), encoded by NODE_1_1903834_1905009.
- NADP + Isocitrate <=> H+ + NADPH + Oxalosuccinate in the cytosol. Isocitrate:NADP+ oxidoreductase (decarboxylating) (EC 1.1.1.42), encoded by NODE_1_1903834_1905009.
- H+ + Oxalosuccinate => CO2 + 2-Oxoglutarate in the cytosol. oxalosuccinate carboxy-lyase (2-oxoglutarate-forming) (EC 1.1.1.42), encoded by NODE_1_1903834_1905009.
- NADP + D-threo-Isocitric acid <=> H+ + NADPH + Oxalosuccinate in the cytosol. Isocitrate:NADP+ oxidoreductase (EC 1.1.1.42), encoded by NODE_1_1903834_1905009.
- NADP + D-erythro-Isocitric acid <=> H+ + NADPH + Oxalosuccinate in the cytosol. Isocitrate:NADP+ oxidoreductase (EC 1.1.1.42), encoded by NODE_1_1903834_1905009.
- Isocitrate <=> H2O + cis-Aconitate in the cytosol. isocitrate hydro-lyase (cis-aconitate-forming) (EC 4.2.1.3, 4.2.1.4), encoded by NODE_1_1901668_1903815.
- Citrate <=> H2O + cis-Aconitate in the cytosol. citrate hydro-lyase (cis-aconitate-forming) (EC 4.2.1.3, 4.2.1.4), encoded by NODE_1_1901668_1903815.
- D-threo-Isocitric acid <=> H2O + cis-Aconitate in the cytosol. isocitrate hydro-lyase (cis-aconitate-forming) (EC 4.2.1.3, 4.2.1.4), encoded by NODE_1_1901668_1903815.
- D-erythro-Isocitric acid <=> H2O + cis-Aconitate in the cytosol. isocitrate hydro-lyase (cis-aconitate-forming) (EC 4.2.1.3, 4.2.1.4), encoded by NODE_1_1901668_1903815.
- Citrate <=> D-threo-Isocitric acid in the cytosol. citrate hydroxymutase (EC 4.2.1.3, 4.2.1.4), encoded by NODE_1_1901668_1903815.
- NADP + D-threo-Isocitric acid => CO2 + 2-Oxoglutarate + NADPH in the cytosol. Isocitrate:NADP+ oxidoreductase (decarboxylating) (EC 1.1.1.42), encoded by NODE_1_1903834_1905009.
- Citrate <=> D-erythro-Isocitric acid in the cytosol. citrate hydroxymutase (EC 4.2.1.3, 4.2.1.4), encoded by NODE_1_1901668_1903815.
- NADP + D-erythro-Isocitric acid => CO2 + 2-Oxoglutarate + NADPH in the cytosol. Isocitrate:NADP+ oxidoreductase (decarboxylating) (EC 1.1.1.42), encoded by NODE_1_1903834_1905009.
- L-methylmalonyl-CoA <=> Succinyl-CoA in the cytosol. (R)-Methylmalonyl-CoA CoA-carbonylmutase (EC 5.4.99.2), encoded by NODE_1_1865402_1867522 and NODE_1_1863487_1865379.
- ATP + CoA + Succinate <=> ADP + Phosphate + Succinyl-CoA in the cytosol. Succinate:CoA ligase (ADP-forming) (EC 6.2.1.5), encoded by NODE_3_88958_89812 and NODE_3_87794_88888.
- L-Malate <=> H2O + Fumarate in the cytosol. (S)-malate hydro-lyase (fumarate-forming) (EC 4.2.1.2), encoded by NODE_1_1607246_1608880 or NODE_8_235759_237141.
- Fumarate + Menaquinol 8 => Succinate + Menaquinone 8 in the cytosol. fumarate reductase (EC 1.3.5.1), encoded by NODE_1_200805_202775 or NODE_1_513020_511458.
- Succinate + Ubiquinone-8 => Fumarate + Ubiquinol-8 in the cytosol. fumarate reductase complex (i.e. FRD, involved in anaerobic respiration, repressed in aerobic respiration) (EC 1.3.5.1), encoded by NODE_1_200805_202775 or NODE_1_513020_511458.
- Fumarate + 2-Demethylmenaquinol 8 => Succinate + 2-Demethylmenaquinone 8 in the cytosol. fumarate reductase (EC 1.3.5.1), encoded by NODE_1_200805_202775 or NODE_1_513020_511458.
- Succinate + Ubiquinone-6 => Fumarate + Ubiquinol-6 in the cytosol. Succinic dehydrogenase (EC 1.3.5.1), encoded by NODE_1_200805_202775 or NODE_1_513020_511458.
- Fumarate [cytosol] + mql7 [extracellular space] <=> Succinate [cytosol] + Menaquinone 7 [extracellular space]. succinate dehydrogenase (menaquinol 7:0 proton) (EC 1.3.5.1), encoded by NODE_1_200805_202775 or NODE_1_513020_511458.
- Fumarate [cytosol] + methymenaquinol 7 [extracellular space] => Succinate [cytosol] + methylmenaquinone 7 [extracellular space]. succinate dehydrogenase (methylmenaquinol 7: 0proton) (EC 1.3.5.1), encoded by NODE_1_200805_202775 or NODE_1_513020_511458.
- ATP + H2CO3 + Propionyl-CoA => H+ + ADP + Phosphate + D-methylmalonyl-CoA in the cytosol. Propanoyl-CoA:carbon-dioxide ligase (ADP-forming) (EC 6.4.1.3), encoded by NODE_5_250906_249434 or NODE_6_107474_109015 or NODE_7_17840_19375.
- L-methylmalonyl-CoA <=> D-methylmalonyl-CoA in the cytosol. Methylmalonyl-CoA epimerase (EC 5.1.99.1), no gene assigned.
- H+ + ATP + CoA + Itaconate <=> ADP + Phosphate + Itaconyl-CoA in the cytosol. Itaconate:CoA ligase (ADP-forming) (EC 6.2.1.5), encoded by NODE_3_88958_89812 and NODE_3_87794_88888.
- 4 H+ + ATP + H2CO3 + Butyryl-CoA => ADP + Phosphate + Ethylmalonyl-CoA in the cytosol. butanoyl-CoA:carbon-dioxide ligase (ADP-forming) (EC 6.4.1.3), encoded by NODE_5_250906_249434 or NODE_6_107474_109015 or NODE_7_17840_19375.

Genes: NODE_7_126439_127770, NODE_7_111511_112839, NODE_1_1903834_1905009, NODE_10_160814_161731, NODE_2_846035_847456, NODE_3_88958_89812, NODE_3_87794_88888, NODE_1_1865402_1867522, NODE_1_1863487_1865379, NODE_1_1607246_1608880, NODE_8_235759_237141, NODE_1_1901668_1903815, NODE_5_250906_249434, NODE_6_107474_109015, NODE_7_17840_19375, NODE_1_200805_202775, NODE_1_513020_511458

Subsystem: methylaspartate cycle